AGORA2 Enterococcus faecium E1039: Sphingolipid metabolism
Organism: Enterococcus faecium E1039
6 reactions and 9 genes.

reaction | equation | compartment | EC | gene rule | PMID
AGAGGCERH: N-Acetyl-D-galactosaminyl-(N-acetylneuraminyl)-D-galactosyl-D-glucosylceramide Hydrolase | N-Acetyl-D-galactosaminyl-1,4-beta-N-acetylneuraminyl-2,3-alpha-D- galactosyl-1,4-beta-D-glucosylceramide + H2O <=> N-acetylneuraminate + GA2 | cytosol | - | EFME1039_RS12025 or EFME1039_RS15595 or EFME1039_RS12245 or WP_002319493.1 or EFME1039_RS14295 or EFME1039_RS08210 or EFME1039_RS07385 | -
DGALGCH: (N-Acetylneuraminyl)-D-galactosyl-D-glucosylceramide hydrolase | beta-D-Galactosyl-1,4-beta-D-glucosylceramide + N-acetylneuraminate <=> alpha-N-acetylneuraminosyl-(2->3)-beta-D-galactosyl-(1->4)-beta-D-glucosylceramide(1-) + H2O | cytosol | - | EFME1039_RS12025 or EFME1039_RS14295 or WP_002319493.1 or EFME1039_RS15595 or EFME1039_RS12245 or EFME1039_RS08210 or EFME1039_RS07385 | -
BGBGCGH: beta-D-Galactosyl-1,4-beta-D-glucosylceramide galactohydrolase | beta-D-Galactosyl-1,4-beta-D-glucosylceramide + H2O <=> D-Galactose + D-glucosyl-N-acylsphingosine | cytosol | - | WP_002319103.1 | -
BGSLGCGH: beta-D-Galactosyl-1,4-beta-D-glucosylceramide galactohydrolase | beta-D-Galactosyl-1,4-beta-D-glucosylceramide + H2O <=> beta D-Galactose + D-glucosyl-N-acylsphingosine | cytosol | - | WP_002319103.1 | -
NEU21: Sialidase, Cytosol (Neu2) | N-acetylneuraminosyl-D-galactosyl-N-acetyl-D-galactosaminyl-(N-acetylneuraminosyl)-D-galactosyl-D-glucosylceramide dianion + H2O => N-acetylneuraminate + ganglioside GM1 | cytosol | - | EFME1039_RS08210 or EFME1039_RS07385 or EFME1039_RS12025 or WP_002319493.1 or EFME1039_RS14295 or EFME1039_RS12245 or EFME1039_RS15595 | -
SERPT: Serine C-Palmitoyltransferase | H+ + Palmitoyl-CoA (n-C16:0CoA) + L-serine => (2S)-1-hydroxy-3-oxooctadecan-2-aminium + CO2 + CoA | cytosol | 2.3.1.50 | pflB | -